Cell Envelope Biosynthesis, Cellulose Metabolism in an organism or community that the file does not name
Subsystem of SRR9222279.asm1 (Gibbons-Lab/2021_microbiome_course_data), a genome-scale metabolic model of an organism or community that the file does not name. It holds 3 reactions and 1 gene.
The model file names no subsystems; reactions are grouped by the subsystem or pathway that their identifiers have in BiGG, VMH, KEGG or MetaCyc, so a group may be only a fragment of its pathway.

1. Cellulose synthase  UDP forming
   H2O [cytosol] + 4 UDPglucose [cytosol] -> Cellulose (n=4 repeating units) [periplasm] + 4 H+ [cytosol] + 4 UDP [cytosol]
   Genes: k141_10_101

2. Endo 1 4 D glucanase cellolose
   Cellulose (n=4 repeating units) + H2O -> 2 Cellobiose  (periplasm)

3. Beta glucosidase  periplasmic
   Cellobiose + H2O -> 2 D-Glucose  (periplasm)